KBase model GCF_000148645.1: Purine metabolism
Organism: Ferrimonas balearica DSM 9799
59 reactions and 44 genes.
The model file names no subsystems; reactions are grouped by the subsystem or pathway that their identifiers have in BiGG, VMH, KEGG or MetaCyc, so a group may be only a fragment of its pathway.

reaction | equation | compartment | EC | gene rule | PMID
ATP:AMP phosphotransferase | ATP + AMP + H+ <=> 2 ADP | cytosol | 2.7.4.3 | adk [FBAL_RS06095] | -
1-(5-Phospho-D-ribosyl)-5-amino-4-imidazolecarboxylate carboxy-lyase | H+ + 5'-Phosphoribosyl-4-carboxy-5-aminoimidazole => CO2 + AIR | cytosol | 4.1.1.21 | (FBAL_RS10600 and purE [FBAL_RS10595] and purE [FBAL_RS00145]) or FBAL_RS10600 or (purE [FBAL_RS10595] and purE [FBAL_RS00145]) | -
2-(Formamido)-N1-(5-phosphoribosyl)acetamidine cyclo-ligase (ADP-forming) | ATP + 5'-Phosphoribosylformylglycinamidine <=> ADP + Phosphate + H+ + AIR | cytosol | 6.3.3.1 | purM [FBAL_RS06425] | -
2'-Deoxyguanosine 5'-triphosphate:oxydized-thioredoxin 2'-oxidoreductase | GTP + trdrd => H2O + dGTP + trdox | cytosol | 1.17.4.2 | nrdD [FBAL_RS09215] | -
dGTP triphosphohydrolase | H2O + dGTP <=> Deoxyguanosine + Triphosphate | cytosol | 3.1.5.1 | FBAL_RS12115 | -
Deoxyguanosine:orthophosphate ribosyltransferase | Phosphate + Deoxyguanosine <=> Guanine + deoxyribose-1-phosphate | cytosol | 2.4.2.1, 2.4.2.4 | (deoD [FBAL_RS14655] and deoD [FBAL_RS10685]) or xapA [FBAL_RS06270] | -
guanosine:phosphate alpha-D-ribosyltransferase | Phosphate + Guanosine <=> Guanine + Ribose 1-phosphate | cytosol | 2.4.2.1, 2.4.2.15 | (deoD [FBAL_RS14655] and deoD [FBAL_RS10685]) or xapA [FBAL_RS06270] | -
GMP:diphosphate 5-phospho-alpha-D-ribosyltransferase | PRPP + Guanine => PPi + H+ + GMP | cytosol | 2.4.2.22, 2.4.2.7, 2.4.2.8 | hpt [FBAL_RS03040] | -
inosine-5'-phosphate:NADP+ oxidoreductase (aminating) | NADPH + 2 H+ + GMP => NADP + NH3 + IMP | cytosol | 1.6.6.8, 1.7.1.7 | FBAL_RS00025 | -
IMP:L-aspartate ligase (GDP-forming) | GTP + L-Aspartate + IMP => Phosphate + GDP + 2 H+ + Adenylosuccinate | cytosol | 6.3.4.4 | FBAL_RS02715 | -
N6-(1,2-dicarboxyethyl)AMP AMP-lyase (fumarate-forming) | Adenylosuccinate <=> AMP + Fumarate | cytosol | 4.3.2.2 | purB [FBAL_RS10165] | -
1-(5'-Phosphoribosyl)-5-amino-4-(N-succinocarboxamide)-imidazole AMP-lyase | SAICAR <=> H+ + Fumarate + AICAR | cytosol | 4.3.2.2 | purB [FBAL_RS10165] | -
10-Formyltetrahydrofolate:5'-phosphoribosyl-5-amino-4-imidazolecarboxamide formyltransferase | 10-Formyltetrahydrofolate + AICAR <=> Tetrahydrofolate + FAICAR | cytosol | 2.1.2.3 | purH [FBAL_RS02165] | -
10-Formyltetrahydrofolate:5'-phosphoribosylglycinamide formyltransferase | 10-Formyltetrahydrofolate + GAR <=> H+ + Tetrahydrofolate + N-Formyl-GAR | cytosol | 2.1.2.2 | purN [FBAL_RS06420] | -
5'-Phosphoribosylformylglycinamide:L-glutamine amido-ligase (ADP-forming) | H2O + ATP + L-Glutamine + N-Formyl-GAR => ADP + Phosphate + L-Glutamate + H+ + 5'-Phosphoribosylformylglycinamidine | cytosol | 6.3.5.3 | purL [FBAL_RS13860] | -
IMP 1,2-hydrolase (decyclizing) | H2O + IMP <=> FAICAR | cytosol | 2.1.2.3, 3.5.4.10 | purH [FBAL_RS02165] | -
IMP:NAD+ oxidoreductase | H2O + NAD + IMP <=> NADH + H+ + XMP | cytosol | 1.1.1.205 | guaB [FBAL_RS14055] | -
Xanthosine-5'-phosphate:L-glutamine amido-ligase (AMP-forming) | H2O + ATP + L-Glutamine + XMP => PPi + AMP + L-Glutamate + 3 H+ + GMP | cytosol | 6.3.5.2 | guaA [FBAL_RS14050] | -
ATP:guanosine 5'-phosphotransferase | ATP + Guanosine <=> ADP + H+ + GMP | cytosol | 2.7.1.73 | FBAL_RS06160 and FBAL_RS06165 | -
ATP:GMP phosphotransferase | ATP + H+ + GMP <=> ADP + GDP | cytosol | 2.7.4.8 | gmk [FBAL_RS00595] | -
ATP:inosine 5'-phosphotransferase | ATP + Inosine <=> ADP + H+ + IMP | cytosol | 2.7.1.73 | FBAL_RS06160 and FBAL_RS06165 | -
Guanine aminohydrolase | H2O + H+ + Guanine => NH3 + XAN | cytosol | 3.5.4.3 | guaD [FBAL_RS06730] | -
Xanthosine ribohydrolase | H2O + Xanthosine <=> D-Ribose + XAN | cytosol | 3.2.2.1, 3.2.2.8 | FBAL_RS16660 | -
Adenosine ribohydrolase | H2O + Adenosine <=> D-Ribose + Adenine | cytosol | 3.2.2.1, 3.2.2.7, 3.2.2.8 | FBAL_RS16660 | -
Inosine ribohydrolase | H2O + Inosine <=> D-Ribose + HYXN | cytosol | 3.2.2.1, 3.2.2.2, 3.2.2.8 | FBAL_RS16660 | -
Guanosine ribohydrolase | H2O + Guanosine <=> D-Ribose + Guanine | cytosol | 3.2.2.1, 3.2.2.8 | FBAL_RS16660 | -
IMP:diphosphate phospho-D-ribosyltransferase | PRPP + HYXN => PPi + H+ + IMP | cytosol | 2.4.2.8 | hpt [FBAL_RS03040] | -
inosine:phosphate alpha-D-ribosyltransferase | Phosphate + Inosine <=> HYXN + Ribose 1-phosphate | cytosol | 2.4.2.1, 2.4.2.15 | (deoD [FBAL_RS14655] and deoD [FBAL_RS10685]) or xapA [FBAL_RS06270] | -
Deoxyinosine:orthophosphate ribosyltransferase | Phosphate + Deoxyinosine <=> HYXN + deoxyribose-1-phosphate | cytosol | 2.4.2.1, 2.4.2.4 | (deoD [FBAL_RS14655] and deoD [FBAL_RS10685]) or xapA [FBAL_RS06270] | -
Deoxyadenosine:orthophosphate ribosyltransferase | Phosphate + Deoxyadenosine <=> Adenine + deoxyribose-1-phosphate | cytosol | 2.4.2.1 | (deoD [FBAL_RS14655] and deoD [FBAL_RS10685]) or xapA [FBAL_RS06270] | -
AMP:diphosphate phospho-D-ribosyltransferase | PRPP + Adenine => PPi + AMP + H+ | cytosol | 2.4.2.7, 2.4.2.8 | apt [FBAL_RS06060] | -
Adenosine:phosphate alpha-D-ribosyltransferase | Phosphate + Adenosine <=> Adenine + Ribose 1-phosphate | cytosol | 2.4.2.1 | (deoD [FBAL_RS14655] and deoD [FBAL_RS10685]) or xapA [FBAL_RS06270] | -
Xanthosine:orthophosphate ribosyltransferase | Phosphate + Xanthosine <=> XAN + Ribose 1-phosphate | cytosol | 2.4.2.-, 2.4.2.1 | (deoD [FBAL_RS14655] and deoD [FBAL_RS10685]) or xapA [FBAL_RS06270] | -
XMP:pyrophosphate phosphoribosyltransferase | PRPP + XAN => PPi + H+ + XMP | cytosol | 2.4.2.22, 2.4.2.8 | hpt [FBAL_RS03040] or FBAL_RS14000 | -
ATP:dGDP phosphotransferase | ATP + dGDP <=> ADP + dGTP | cytosol | 2.7.4.6 | ndk [FBAL_RS14120] | -
rxn04457 | 5-Hydroxy-2-oxo-4-ureido-2,5-dihydro-1H-imidazole-5-carboxylate => CO2 + (R)-Allantoin | cytosol | - | - | -
5-phosphoribosylamine:diphosphate phospho-alpha-D-ribosyltransferase (glutamate-amidating) | H2O + L-Glutamine + PRPP => PPi + L-Glutamate + H+ + 5-Phosphoribosylamine | cytosol | 2.4.2.14 | purF [FBAL_RS13405] | -
5-Phospho-D-ribosylamine:glycine ligase (ADP-forming) | ATP + Glycine + 5-Phosphoribosylamine => ADP + Phosphate + H+ + GAR | cytosol | 6.3.4.13 | purD [FBAL_RS02155] | -
ATP:GDP phosphotransferase | ATP + GDP <=> ADP + GTP | cytosol | 2.7.4.6 | ndk [FBAL_RS14120] | -
P1,P4-bis(5'-adenosyl)-tetraphosphate nucleotidebisphosphohydrolase | H2O + AppppA => 2 ADP | cytosol | 3.6.1.41 | FBAL_RS17220 | -
ATP:(d)GMP phosphotransferase | ATP + H+ + dGMP <=> ADP + dGDP | cytosol | 2.7.4.12, 2.7.4.8 | gmk [FBAL_RS00595] | -
1-(5-Phosphoribosyl)-5-amino-4-carboxyimidazole:L-aspartate ligase (ADP-forming) | ATP + L-Aspartate + 5'-Phosphoribosyl-4-carboxy-5-aminoimidazole => ADP + Phosphate + H+ + SAICAR | cytosol | 6.3.2.6 | FBAL_RS16870 | -
ATP:IDP phosphotransferase | ATP + IDP <=> ADP + ITP | cytosol | 2.7.4.6 | ndk [FBAL_RS14120] | -
ADPribose ribophosphohydrolase | H2O + ADPribose => AMP + 2 H+ + ribose-5-phosphate | cytosol | 3.6.1.-, 3.6.1.13, 3.6.1.21 | FBAL_RS16820 | -
2'-Deoxyadenosine 5'-diphosphate:oxidized-thioredoxin 2'-oxidoreductase | ADP + trdrd => H2O + dADP + trdox | cytosol | 1.17.4.1 | nrdB [FBAL_RS09920] or nrdA [FBAL_RS09915] | -
ATP:dAMP phosphotransferase | ATP + H+ + dAMP <=> ADP + dADP | cytosol | 2.7.4.11, 2.7.4.3 | adk [FBAL_RS06095] | -
ATP:dADP phosphotransferase | ATP + dADP <=> ADP + dATP | cytosol | 2.7.4.6 | ndk [FBAL_RS14120] | -
ATP:sulfate adenylyltransferase | ATP + Sulfate <=> PPi + APS | cytosol | 2.7.7.4 | cysD [FBAL_RS05685] or cysN [FBAL_RS05690] | -
ATP:adenylylsulfate 3'-phosphotransferase | ATP + APS <=> ADP + 3-phosphoadenylylsulfate + H+ | cytosol | 2.7.1.25 | cysC [FBAL_RS05700] | -
ATP:GTP 3'-diphosphotransferase | ATP + GTP <=> AMP + 2 H+ + Guanosine 5'-triphosphate,3'-diphosphate | cytosol | 2.7.6.5 | relA [FBAL_RS04350] or spoT [FBAL_RS00585] | -
Guanosine 3'-diphosphate 5'-triphosphate 5'-phosphohydrolase | H2O + Guanosine 5'-triphosphate,3'-diphosphate => Phosphate + H+ + Guanosine 3',5'-bis(diphosphate) | cytosol | 3.6.1.11, 3.6.1.40 | FBAL_RS18195 | -
guanosine-3',5'-bis(diphosphate) 3'-diphosphohydrolase | H2O + Guanosine 3',5'-bis(diphosphate) => PPi + GDP | cytosol | 3.1.7.2 | spoT [FBAL_RS00585] | -
ATP diphosphate-lyase (cyclizing; 3',5'-cyclic-AMP-forming) | ATP => PPi + H+ + cAMP | cytosol | 4.6.1.1 | (FBAL_RS03670 and FBAL_RS18845 and FBAL_RS02880) or (FBAL_RS18845 and FBAL_RS02880 and FBAL_RS03670) | -
2',3'-Cyclic AMP 3'-nucleotidohydrolase | H2O + 2',3'-Cyclic AMP => H+ + 3'-AMP | cytosol | 3.1.4.16 | FBAL_RS06850 | -
2',3'-Cyclic GMP 3'-nucleotidohydrolase | H2O + 2',3'-Cyclic GMP => H+ + Gp | cytosol | 3.1.4.16 | FBAL_RS06850 | -
2'-Deoxyguanosine 5'-diphosphate:oxidized-thioredoxin 2'-oxidoreductase | GDP + trdrd => H2O + dGDP + trdox | cytosol | 1.17.4.1 | nrdB [FBAL_RS09920] or nrdA [FBAL_RS09915] | -
Deoxyadenosine aminohydrolase | H2O + H+ + Deoxyadenosine => NH3 + Deoxyinosine | cytosol | 3.5.4.4 | add [FBAL_RS11060] and FBAL_RS16020 and add [FBAL_RS19105] | -
Adenosine aminohydrolase | H2O + H+ + Adenosine => NH3 + Inosine | cytosol | 3.5.4.4 | add [FBAL_RS11060] and FBAL_RS16020 and add [FBAL_RS19105] | -
2'-Deoxyadenosine 5'-triphosphate:oxydized-thioredoxin 2'-oxidoreductase | ATP + trdrd => H2O + dATP + trdox | cytosol | 1.17.4.2 | nrdD [FBAL_RS09215] | -